Generic genome-scale metabolic model of Homo sapiens (vttresearch/Comp2GPR): Transport (part 2 of 11)
Organism: Homo sapiens
1737 reactions and 338 genes.
The model file names no subsystems; reactions are grouped by the subsystem or pathway that their identifiers have in BiGG, VMH, KEGG or MetaCyc, so a group may be only a fragment of its pathway.

- HCO3- [cytosol] + S-glutathionyl-2-4-dinitrobenzene [cytosol] + taurochenodeoxycholate [extracellular] ⇌ HCO3- [extracellular] + S-glutathionyl-2-4-dinitrobenzene [extracellular] + taurochenodeoxycholate [cytosol]. solute carrier organic anion transporter (S-glutathionyl-2-4-dinitrobenzene), encoded by SLC7A9 or SLCO1A2 or SLCO1B3. PMID 11076394, 11076396, 14579113. MetaNetX MNXR106061.
- HCO3- [cytosol] + S-glutathionyl-ethacrynic acid [cytosol] + taurochenodeoxycholate [extracellular] ⇌ HCO3- [extracellular] + S-glutathionyl-ethacrynic acid [extracellular] + taurochenodeoxycholate [cytosol]. solute carrier organic anion transporter (S-glutathionyl-ethacrynic acid), encoded by SLCO1A2 or SLCO1B3. PMID 11076394, 11076396, 14579113. MetaNetX MNXR106062.
- HCO3- [cytosol] + noradrenaline [extracellular] + S-glutathionyl-2-4-dinitrobenzene [cytosol] ⇌ HCO3- [extracellular] + noradrenaline [cytosol] + S-glutathionyl-2-4-dinitrobenzene [extracellular]. transport of noradrenaline (cytosol to extracellular), encoded by SLCO1A2 or SLCO1B3. PMID 14579113. MetaNetX MNXR106301.
- HCO3- [cytosol] + noradrenaline [extracellular] + S-glutathionyl-ethacrynic acid [cytosol] ⇌ HCO3- [extracellular] + noradrenaline [cytosol] + S-glutathionyl-ethacrynic acid [extracellular]. transport of noradrenaline (cytosol to extracellular), encoded by SLCO1A2 or SLCO1B3. PMID 14579113. MetaNetX MNXR106302.
- HCO3- [cytosol] + serotonin [extracellular] + S-glutathionyl-2-4-dinitrobenzene [cytosol] ⇌ HCO3- [extracellular] + serotonin [cytosol] + S-glutathionyl-2-4-dinitrobenzene [extracellular]. transport of serotonin (cytosol to extracellular), encoded by SLCO1A2 or SLCO1B3. PMID 14579113. MetaNetX MNXR106304.
- HCO3- [cytosol] + serotonin [extracellular] + S-glutathionyl-ethacrynic acid [cytosol] ⇌ HCO3- [extracellular] + serotonin [cytosol] + S-glutathionyl-ethacrynic acid [extracellular]. transport of serotonin (cytosol to extracellular), encoded by SLCO1A2 or SLCO1B3. PMID 14579113. MetaNetX MNXR106305.
- HCO3- [cytosol] + histamine [extracellular] + S-glutathionyl-2-4-dinitrobenzene [cytosol] ⇌ HCO3- [extracellular] + histamine [cytosol] + S-glutathionyl-2-4-dinitrobenzene [extracellular]. transport of histamine (cytosol to extracellular), encoded by SLCO1A2 and SLCO1B3. PMID 14579113. MetaNetX MNXR106298.
- HCO3- [cytosol] + histamine [extracellular] + S-glutathionyl-ethacrynic acid [cytosol] ⇌ HCO3- [extracellular] + histamine [cytosol] + S-glutathionyl-ethacrynic acid [extracellular]. transport of histamine (cytosol to extracellular), encoded by SLCO1A2 and SLCO1B3. PMID 14579113. MetaNetX MNXR106299.
- GSH [cytosol] + HCO3- [cytosol] + sulfoglycolithocholate [extracellular] ⇌ GSH [extracellular] + HCO3- [extracellular] + sulfoglycolithocholate [cytosol]. transport of GSH and sulfoglycolithocholate (cytosol to extracellular), encoded by SLCO1A2 and SLCO1B3. PMID 11076394, 11076396, 14579113. MetaNetX MNXR106046.
- GSH [cytosol] + HCO3- [cytosol] + sulfotaurolithocholate [extracellular] ⇌ GSH [extracellular] + HCO3- [extracellular] + sulfotaurolithocholate [cytosol]. transport of GSH and sulfotaurolithocholate (cytosol to extracellular), encoded by SLCO1A2 and SLCO1B3. PMID 11076394, 11076396, 14579113. MetaNetX MNXR106047.
- GSH [cytosol] + HCO3- [cytosol] + thyroxine [extracellular] ⇌ GSH [extracellular] + HCO3- [extracellular] + thyroxine [cytosol]. transport of GSH and thyroxine (cytosol to extracellular), encoded by SLCO1A2 and SLCO1B3. PMID 11076394, 11076396, 14579113. MetaNetX MNXR106091.
- GSH [cytosol] + HCO3- [cytosol] + triiodothyronine [extracellular] ⇌ GSH [extracellular] + HCO3- [extracellular] + triiodothyronine [cytosol]. transport of GSH and triiodothyronine (cytosol to extracellular), encoded by SLCO1A2 and SLCO1B3. PMID 11076394, 11076396, 14579113. MetaNetX MNXR106092.
- GSH [cytosol] + HCO3- [cytosol] + reverse triiodthyronine [extracellular] ⇌ GSH [extracellular] + HCO3- [extracellular] + reverse triiodthyronine [cytosol]. transport of GSH and reverse triiodthyronine (cytosol to extracellular), encoded by SLCO1A2 and SLCO1B3. PMID 11076394, 11076396, 14579113. MetaNetX MNXR106093.
- GSH [cytosol] + HCO3- [cytosol] + prostaglandin E2 [extracellular] ⇌ GSH [extracellular] + HCO3- [extracellular] + prostaglandin E2 [cytosol]. transport of GSH and prostaglandin E2 (cytosol to extracellular), encoded by SLCO1A2 and SLCO1B3. PMID 11076394, 11076396, 14579113. MetaNetX MNXR106094.
- GSH [cytosol] + HCO3- [cytosol] + leukotriene C4 [extracellular] ⇌ GSH [extracellular] + HCO3- [extracellular] + leukotriene C4 [cytosol]. transport of GSH and leukotriene C4 (cytosol to extracellular), encoded by SLCO1B1. PMID 11076394, 11076396, 14579113. MetaNetX MNXR106095.
- bilirubin-bisglucuronoside [extracellular] + GSH [cytosol] + HCO3- [cytosol] ⇌ bilirubin-bisglucuronoside [cytosol] + GSH [extracellular] + HCO3- [extracellular]. transport of bilirubin-bisglucuronoside and GSH (cytosol to extracellular), encoded by SLCO1B1. PMID 11076394, 11076396, 14579113. MetaNetX MNXR106096.
- bilirubin-bisglucuronoside [extracellular] + glutathionyl-leukotriene C4 [cytosol] + HCO3- [cytosol] ⇌ bilirubin-bisglucuronoside [cytosol] + glutathionyl-leukotriene C4 [extracellular] + HCO3- [extracellular]. transport of bilirubin-bisglucuronoside (cytosol to extracellular), encoded by SLCO1B1. PMID 14579113, 11076396. MetaNetX MNXR106127.
- bilirubin-bisglucuronoside [extracellular] + HCO3- [cytosol] + S-glutathionyl-2-4-dinitrobenzene [cytosol] ⇌ bilirubin-bisglucuronoside [cytosol] + HCO3- [extracellular] + S-glutathionyl-2-4-dinitrobenzene [extracellular]. transport of bilirubin-bisglucuronoside (cytosol to extracellular), encoded by SLCO1B1. PMID 14579113, 11076396. MetaNetX MNXR106128.
- bilirubin-bisglucuronoside [extracellular] + HCO3- [cytosol] + S-glutathionyl-ethacrynic acid [cytosol] ⇌ bilirubin-bisglucuronoside [cytosol] + HCO3- [extracellular] + S-glutathionyl-ethacrynic acid [extracellular]. transport of bilirubin-bisglucuronoside (cytosol to extracellular), encoded by SLCO1B1. PMID 14579113, 11076396. MetaNetX MNXR106129.
- bilirubin-bisglucuronoside [cytosol] ⇌ bilirubin-bisglucuronoside [extracellular]. transport of bilirubin-bisglucuronoside (cytosol to extracellular), encoded by SLC22A10. PMID 12883891, 12856180, 11023036, 1554704, 18021224, 4553030, 793184, 8725559, 8781017, 12739169. MetaNetX MNXR96253.
- HCO3- [cytosol] + lithocholate [extracellular] + S-glutathionyl-2-4-dinitrobenzene [cytosol] ⇌ HCO3- [extracellular] + lithocholate [cytosol] + S-glutathionyl-2-4-dinitrobenzene [extracellular]. transport of lithocholate (cytosol to extracellular), encoded by SLCO1A2 and SLCO1B3. PMID 11076394, 11076396, 14579113. MetaNetX MNXR106064.
- HCO3- [cytosol] + lithocholate [extracellular] + S-glutathionyl-ethacrynic acid [cytosol] ⇌ HCO3- [extracellular] + lithocholate [cytosol] + S-glutathionyl-ethacrynic acid [extracellular]. transport of lithocholate (cytosol to extracellular), encoded by SLCO1A2 and SLCO1B3. PMID 11076394, 11076396, 14579113. MetaNetX MNXR106065.
- HCO3- [cytosol] + S-glutathionyl-2-4-dinitrobenzene [cytosol] + taurolithocholate [extracellular] ⇌ HCO3- [extracellular] + S-glutathionyl-2-4-dinitrobenzene [extracellular] + taurolithocholate [cytosol]. transport of S-glutathionyl-2-4-dinitrobenzene (cytosol to extracellular), encoded by SLCO1A2 and SLCO1B3. PMID 11076394, 11076396, 14579113. MetaNetX MNXR106067.
- HCO3- [cytosol] + S-glutathionyl-ethacrynic acid [cytosol] + taurolithocholate [extracellular] ⇌ HCO3- [extracellular] + S-glutathionyl-ethacrynic acid [extracellular] + taurolithocholate [cytosol]. transport of S-glutathionyl-ethacrynic acid (cytosol to extracellular), encoded by SLCO1A2 and SLCO1B3. PMID 11076394, 11076396, 14579113. MetaNetX MNXR106068.
- glycolithocholate [extracellular] + HCO3- [cytosol] + S-glutathionyl-2-4-dinitrobenzene [cytosol] ⇌ glycolithocholate [cytosol] + HCO3- [extracellular] + S-glutathionyl-2-4-dinitrobenzene [extracellular]. transport of glycolithocholate (cytosol to extracellular), encoded by SLCO1A2 and SLCO1B3. PMID 11076394, 11076396, 14579113. MetaNetX MNXR106070.
- glycolithocholate [extracellular] + HCO3- [cytosol] + S-glutathionyl-ethacrynic acid [cytosol] ⇌ glycolithocholate [cytosol] + HCO3- [extracellular] + S-glutathionyl-ethacrynic acid [extracellular]. transport of glycolithocholate (cytosol to extracellular), encoded by SLCO1A2 and SLCO1B3. PMID 11076394, 11076396, 14579113. MetaNetX MNXR106071.
- HCO3- [cytosol] + S-glutathionyl-2-4-dinitrobenzene [cytosol] + ursodeoxycholate [extracellular] ⇌ HCO3- [extracellular] + S-glutathionyl-2-4-dinitrobenzene [extracellular] + ursodeoxycholate [cytosol]. transport of S-glutathionyl-2-4-dinitrobenzene (cytosol to extracellular), encoded by SLCO1A2 and SLCO1B3. PMID 11076394, 11076396, 14579113. MetaNetX MNXR106073.
- HCO3- [cytosol] + S-glutathionyl-ethacrynic acid [cytosol] + ursodeoxycholate [extracellular] ⇌ HCO3- [extracellular] + S-glutathionyl-ethacrynic acid [extracellular] + ursodeoxycholate [cytosol]. transport of S-glutathionyl-ethacrynic acid (cytosol to extracellular), encoded by SLCO1A2 and SLCO1B3. PMID 11076394, 11076396, 14579113. MetaNetX MNXR106074.
- HCO3- [cytosol] + S-glutathionyl-2-4-dinitrobenzene [cytosol] + tauroursodeoxycholate [extracellular] ⇌ HCO3- [extracellular] + S-glutathionyl-2-4-dinitrobenzene [extracellular] + tauroursodeoxycholate [cytosol]. transport of S-glutathionyl-2-4-dinitrobenzene (cytosol to extracellular), encoded by SLCO1A2 and SLCO1B3. PMID 11076394, 11076396, 14579113. MetaNetX MNXR106076.
- HCO3- [cytosol] + S-glutathionyl-ethacrynic acid [cytosol] + tauroursodeoxycholate [extracellular] ⇌ HCO3- [extracellular] + S-glutathionyl-ethacrynic acid [extracellular] + tauroursodeoxycholate [cytosol]. transport of S-glutathionyl-ethacrynic acid (cytosol to extracellular), encoded by SLCO1A2 and SLCO1B3. PMID 11076394, 11076396, 14579113. MetaNetX MNXR106077.
- glycoursodeoxycholate [extracellular] + HCO3- [cytosol] + S-glutathionyl-2-4-dinitrobenzene [cytosol] ⇌ glycoursodeoxycholate [cytosol] + HCO3- [extracellular] + S-glutathionyl-2-4-dinitrobenzene [extracellular]. transport of glycoursodeoxycholate (cytosol to extracellular), encoded by SLCO1A2 and SLCO1B3. PMID 11076394, 11076396, 14579113. MetaNetX MNXR106079.
- glycoursodeoxycholate [extracellular] + HCO3- [cytosol] + S-glutathionyl-ethacrynic acid [cytosol] ⇌ glycoursodeoxycholate [cytosol] + HCO3- [extracellular] + S-glutathionyl-ethacrynic acid [extracellular]. transport of glycoursodeoxycholate (cytosol to extracellular), encoded by SLCO1A2 and SLCO1B3. PMID 11076394, 11076396, 14579113. MetaNetX MNXR106080.
- HCO3- [cytosol] + S-glutathionyl-2-4-dinitrobenzene [cytosol] + sulfoglycolithocholate [extracellular] ⇌ HCO3- [extracellular] + S-glutathionyl-2-4-dinitrobenzene [extracellular] + sulfoglycolithocholate [cytosol]. transport of S-glutathionyl-2-4-dinitrobenzene (cytosol to extracellular), encoded by SLCO1A2 and SLCO1B3. PMID 11076394, 11076396, 14579113. MetaNetX MNXR106082.
- HCO3- [cytosol] + S-glutathionyl-ethacrynic acid [cytosol] + sulfoglycolithocholate [extracellular] ⇌ HCO3- [extracellular] + S-glutathionyl-ethacrynic acid [extracellular] + sulfoglycolithocholate [cytosol]. transport of S-glutathionyl-ethacrynic acid (cytosol to extracellular), encoded by SLCO1A2 and SLCO1B3. PMID 11076394, 11076396, 14579113. MetaNetX MNXR106083.
- HCO3- [cytosol] + S-glutathionyl-2-4-dinitrobenzene [cytosol] + sulfotaurolithocholate [extracellular] ⇌ HCO3- [extracellular] + S-glutathionyl-2-4-dinitrobenzene [extracellular] + sulfotaurolithocholate [cytosol]. transport of S-glutathionyl-2-4-dinitrobenzene (cytosol to extracellular), encoded by SLCO1A2 and SLCO1B3. PMID 11076394, 11076396, 14579113. MetaNetX MNXR106085.
- HCO3- [cytosol] + S-glutathionyl-ethacrynic acid [cytosol] + sulfotaurolithocholate [extracellular] ⇌ HCO3- [extracellular] + S-glutathionyl-ethacrynic acid [extracellular] + sulfotaurolithocholate [cytosol]. transport of S-glutathionyl-ethacrynic acid (cytosol to extracellular), encoded by SLCO1A2 and SLCO1B3. PMID 11076394, 11076396, 14579113. MetaNetX MNXR106086.
- HCO3- [cytosol] + S-glutathionyl-2-4-dinitrobenzene [cytosol] + sulfochenodeoxycholate [extracellular] ⇌ HCO3- [extracellular] + S-glutathionyl-2-4-dinitrobenzene [extracellular] + sulfochenodeoxycholate [cytosol]. transport of S-glutathionyl-2-4-dinitrobenzene (cytosol to extracellular), encoded by SLCO1A2 and SLCO1B3. PMID 11076394, 11076396, 14579113. MetaNetX MNXR106088.
- HCO3- [cytosol] + S-glutathionyl-ethacrynic acid [cytosol] + sulfochenodeoxycholate [extracellular] ⇌ HCO3- [extracellular] + S-glutathionyl-ethacrynic acid [extracellular] + sulfochenodeoxycholate [cytosol]. transport of S-glutathionyl-ethacrynic acid (cytosol to extracellular), encoded by SLCO1A2 and SLCO1B3. PMID 11076394, 11076396, 14579113. MetaNetX MNXR106089.
- GSH [cytosol] + HCO3- [cytosol] + thromboxane B2 [extracellular] ⇌ GSH [extracellular] + HCO3- [extracellular] + thromboxane B2 [cytosol]. transport of GSH and thromboxane B2 (cytosol to extracellular), encoded by SLCO1B1. PMID 11076394, 11076396, 14579113. MetaNetX MNXR106097.
- GSH [cytosol] + HCO3- [cytosol] + leukotriene E4 [extracellular] ⇌ GSH [extracellular] + HCO3- [extracellular] + leukotriene E4 [cytosol]. transport of GSH and leukotriene E4 (cytosol to extracellular), encoded by SLCO1B1. PMID 11076394, 11076396, 14579113. MetaNetX MNXR106098.
- bilirubin-monoglucuronoside [extracellular] + GSH [cytosol] + HCO3- [cytosol] ⇌ bilirubin-monoglucuronoside [cytosol] + GSH [extracellular] + HCO3- [extracellular]. transport of bilirubin-monoglucuronoside and GSH (cytosol to extracellular), encoded by SLCO1B1. PMID 11076394, 11076396, 14579113. MetaNetX MNXR106099.
- bilirubin-monoglucuronoside [extracellular] + glutathionyl-leukotriene C4 [cytosol] + HCO3- [cytosol] ⇌ bilirubin-monoglucuronoside [cytosol] + glutathionyl-leukotriene C4 [extracellular] + HCO3- [extracellular]. transport of bilirubin-monoglucuronoside (cytosol to extracellular), encoded by SLCO1B1. PMID 14579113, 11076396. MetaNetX MNXR106151.
- bilirubin-monoglucuronoside [extracellular] + HCO3- [cytosol] + S-glutathionyl-2-4-dinitrobenzene [cytosol] ⇌ bilirubin-monoglucuronoside [cytosol] + HCO3- [extracellular] + S-glutathionyl-2-4-dinitrobenzene [extracellular]. transport of bilirubin-monoglucuronoside (cytosol to extracellular), encoded by SLCO1B1. PMID 14579113, 11076396. MetaNetX MNXR106152.
- bilirubin-monoglucuronoside [extracellular] + HCO3- [cytosol] + S-glutathionyl-ethacrynic acid [cytosol] ⇌ bilirubin-monoglucuronoside [cytosol] + HCO3- [extracellular] + S-glutathionyl-ethacrynic acid [extracellular]. transport of bilirubin-monoglucuronoside (cytosol to extracellular), encoded by SLCO1B1. PMID 14579113, 11076396. MetaNetX MNXR106153.
- bilirubin-monoglucuronoside [cytosol] ⇌ bilirubin-monoglucuronoside [extracellular]. transport of bilirubin-monoglucuronoside (cytosol to extracellular), encoded by SLC22A10. PMID 12883891, 12856180, 11023036, 1554704, 18021224, 4553030, 793184, 8725559, 8781017, 12739169. MetaNetX MNXR96257.
- glutathionyl-leukotriene C4 [cytosol] + HCO3- [cytosol] + thyroxine [extracellular] ⇌ glutathionyl-leukotriene C4 [extracellular] + HCO3- [extracellular] + thyroxine [cytosol]. transport of glutathionyl-leukotriene C4 (cytosol to extracellular), encoded by SLCO1A2 and SLCO1B3. PMID 14579113, 11076396. MetaNetX MNXR106103.
- glutathionyl-leukotriene C4 [cytosol] + HCO3- [cytosol] + triiodothyronine [extracellular] ⇌ glutathionyl-leukotriene C4 [extracellular] + HCO3- [extracellular] + triiodothyronine [cytosol]. transport of glutathionyl-leukotriene C4 (cytosol to extracellular), encoded by SLCO1A2 and SLCO1B3. PMID 14579113, 11076396. MetaNetX MNXR106106.
- glutathionyl-leukotriene C4 [cytosol] + HCO3- [cytosol] + reverse triiodthyronine [extracellular] ⇌ glutathionyl-leukotriene C4 [extracellular] + HCO3- [extracellular] + reverse triiodthyronine [cytosol]. transport of glutathionyl-leukotriene C4 (cytosol to extracellular), encoded by SLCO1A2 and SLCO1B3. PMID 14579113, 11076396. MetaNetX MNXR106109.
- glutathionyl-leukotriene C4 [cytosol] + HCO3- [cytosol] + prostaglandin E2 [extracellular] ⇌ glutathionyl-leukotriene C4 [extracellular] + HCO3- [extracellular] + prostaglandin E2 [cytosol]. transport of glutathionyl-leukotriene C4 (cytosol to extracellular), encoded by SLCO1A2 and SLCO1B3. PMID 14579113, 11076396. MetaNetX MNXR106112.
- arachidonate [extracellular] + glutathionyl-leukotriene C4 [cytosol] + HCO3- [cytosol] ⇌ arachidonate [cytosol] + glutathionyl-leukotriene C4 [extracellular] + HCO3- [extracellular]. transport of arachidonate (cytosol to extracellular), encoded by SLCO1B1. PMID 14579113, 11076396. MetaNetX MNXR106115.
- arachidonate [cytosol] ⇌ arachidonate [nucleus]. transport of arachidonate (cytosol to nucleus), no gene assigned.
- arachidonate [extracellular] + HCO3- [cytosol] + S-glutathionyl-2-4-dinitrobenzene [cytosol] ⇌ arachidonate [cytosol] + HCO3- [extracellular] + S-glutathionyl-2-4-dinitrobenzene [extracellular]. transport of arachidonate (cytosol to extracellular), encoded by SLCO1B1. PMID 14579113, 11076396. MetaNetX MNXR106116.
- arachidonate [extracellular] + HCO3- [cytosol] + S-glutathionyl-ethacrynic acid [cytosol] ⇌ arachidonate [cytosol] + HCO3- [extracellular] + S-glutathionyl-ethacrynic acid [extracellular]. transport of arachidonate (cytosol to extracellular), encoded by SLCO1B1. PMID 14579113, 11076396. MetaNetX MNXR106117.
- arachidonate [extracellular] + GSH [cytosol] + HCO3- [cytosol] ⇌ arachidonate [cytosol] + GSH [extracellular] + HCO3- [extracellular]. transport of arachidonate and GSH (cytosol to extracellular), no gene assigned. PMID 11076394, 11076396, 14579113. MetaNetX MNXR106210.
- GSH [cytosol] + HCO3- [cytosol] + noradrenaline [extracellular] ⇌ GSH [extracellular] + HCO3- [extracellular] + noradrenaline [cytosol]. transport of GSH and noradrenaline (cytosol to extracellular), encoded by SLCO1A2 and SLCO1B3. PMID 14579113. MetaNetX MNXR106206.
- GSH [cytosol] + HCO3- [cytosol] + serotonin [extracellular] ⇌ GSH [extracellular] + HCO3- [extracellular] + serotonin [cytosol]. transport of GSH and serotonin (cytosol to extracellular), encoded by SLCO1A2 and SLCO1B3. PMID 14579113. MetaNetX MNXR106207.
- GSH [cytosol] + HCO3- [cytosol] + LTD4 [extracellular] ⇌ GSH [extracellular] + HCO3- [extracellular] + LTD4 [cytosol]. transport of GSH and LTD4 (cytosol to extracellular), encoded by SLCO2A1. PMID 11076394, 11076396, 14579113. MetaNetX MNXR106211.
- GSH [cytosol] + HCO3- [cytosol] + leukotriene A4 [extracellular] ⇌ GSH [extracellular] + HCO3- [extracellular] + leukotriene A4 [cytosol]. transport of GSH and leukotriene A4 (cytosol to extracellular), encoded by SLCO2A1. PMID 11076394, 11076396, 14579113. MetaNetX MNXR106213.
- GSH [cytosol] + HCO3- [cytosol] + leukotriene B4 [extracellular] ⇌ GSH [extracellular] + HCO3- [extracellular] + leukotriene B4 [cytosol]. transport of GSH and leukotriene B4 (cytosol to extracellular), encoded by SLCO2A1. PMID 11076394, 11076396, 14579113. MetaNetX MNXR106214.
- GSH [cytosol] + HCO3- [cytosol] + leukotriene F4 [extracellular] ⇌ GSH [extracellular] + HCO3- [extracellular] + leukotriene F4 [cytosol]. transport of GSH and leukotriene F4 (cytosol to extracellular), no gene assigned. PMID 11076394, 11076396, 14579113. MetaNetX MNXR106215.
- GSH [cytosol] + HCO3- [cytosol] + prostaglandin A1 [extracellular] ⇌ GSH [extracellular] + HCO3- [extracellular] + prostaglandin A1 [cytosol]. transport of GSH and prostaglandin A1 (cytosol to extracellular), encoded by SLCO2A1. PMID 11076394, 11076396, 14579113. MetaNetX MNXR106216.
- GSH [cytosol] + HCO3- [cytosol] + prostaglandin A2 [extracellular] ⇌ GSH [extracellular] + HCO3- [extracellular] + prostaglandin A2 [cytosol]. transport of GSH and prostaglandin A2 (cytosol to extracellular), encoded by SLCO2A1. PMID 11076394, 11076396, 14579113. MetaNetX MNXR106217.
- GSH [cytosol] + HCO3- [cytosol] + prostaglandin B1 [extracellular] ⇌ GSH [extracellular] + HCO3- [extracellular] + prostaglandin B1 [cytosol]. transport of GSH and prostaglandin B1 (cytosol to extracellular), encoded by SLCO2A1. PMID 11076394, 11076396, 14579113. MetaNetX MNXR106218.
- GSH [cytosol] + HCO3- [cytosol] + prostaglandin B2 [extracellular] ⇌ GSH [extracellular] + HCO3- [extracellular] + prostaglandin B2 [cytosol]. transport of GSH and prostaglandin B2 (cytosol to extracellular), encoded by SLCO2A1. PMID 11076394, 11076396, 14579113. MetaNetX MNXR106219.
- GSH [cytosol] + HCO3- [cytosol] + prostaglandin C1 [extracellular] ⇌ GSH [extracellular] + HCO3- [extracellular] + prostaglandin C1 [cytosol]. transport of GSH and prostaglandin C1 (cytosol to extracellular), encoded by SLCO2A1. PMID 11076394, 11076396, 14579113. MetaNetX MNXR106220.
- GSH [cytosol] + HCO3- [cytosol] + prostaglandin C2 [extracellular] ⇌ GSH [extracellular] + HCO3- [extracellular] + prostaglandin C2 [cytosol]. transport of GSH and prostaglandin C2 (cytosol to extracellular), encoded by SLCO2A1. PMID 11076394, 11076396, 14579113. MetaNetX MNXR106221.
- GSH [cytosol] + HCO3- [cytosol] + prostaglandin D1 [extracellular] ⇌ GSH [extracellular] + HCO3- [extracellular] + prostaglandin D1 [cytosol]. transport of GSH and prostaglandin D1 (cytosol to extracellular), encoded by SLCO2A1. PMID 11076394, 11076396, 14579113. MetaNetX MNXR106222.
- GSH [cytosol] + HCO3- [cytosol] + prostaglandin D2 [extracellular] ⇌ GSH [extracellular] + HCO3- [extracellular] + prostaglandin D2 [cytosol]. transport of GSH and prostaglandin D2 (cytosol to extracellular), encoded by SLCO2A1. PMID 11076394, 11076396, 14579113. MetaNetX MNXR106223.
- GSH [cytosol] + HCO3- [cytosol] + prostaglandin D3 [extracellular] ⇌ GSH [extracellular] + HCO3- [extracellular] + prostaglandin D3 [cytosol]. transport of GSH and prostaglandin D3 (cytosol to extracellular), encoded by SLCO2A1. PMID 11076394, 11076396, 14579113. MetaNetX MNXR106224.
- GSH [cytosol] + HCO3- [cytosol] + prostaglandin E1 [extracellular] ⇌ GSH [extracellular] + HCO3- [extracellular] + prostaglandin E1 [cytosol]. transport of GSH and prostaglandin E1 (cytosol to extracellular), encoded by SLCO2A1. PMID 11076394, 11076396, 14579113. MetaNetX MNXR106225.
- GSH [cytosol] + HCO3- [cytosol] + prostaglandin E3 [extracellular] ⇌ GSH [extracellular] + HCO3- [extracellular] + prostaglandin E3 [cytosol]. transport of GSH and prostaglandin E3 (cytosol to extracellular), encoded by SLCO2A1. PMID 11076394, 11076396, 14579113. MetaNetX MNXR106226.
- GSH [cytosol] + HCO3- [cytosol] + prostaglandin F1alpha [extracellular] ⇌ GSH [extracellular] + HCO3- [extracellular] + prostaglandin F1alpha [cytosol]. transport of GSH and prostaglandin F1alpha (cytosol to extracellular), encoded by SLCO2A1. PMID 11076394, 11076396, 14579113. MetaNetX MNXR106227.
- GSH [cytosol] + HCO3- [cytosol] + prostaglandin F2alpha [extracellular] ⇌ GSH [extracellular] + HCO3- [extracellular] + prostaglandin F2alpha [cytosol]. transport of GSH and prostaglandin F2alpha (cytosol to extracellular), encoded by SLCO2A1. PMID 11076394, 11076396, 14579113. MetaNetX MNXR106228.
- GSH [cytosol] + HCO3- [cytosol] + prostaglandin F2beta [extracellular] ⇌ GSH [extracellular] + HCO3- [extracellular] + prostaglandin F2beta [cytosol]. transport of GSH and prostaglandin F2beta (cytosol to extracellular), encoded by SLCO2A1. PMID 11076394, 11076396, 14579113. MetaNetX MNXR106229.
- GSH [cytosol] + HCO3- [cytosol] + prostaglandin G2 [extracellular] ⇌ GSH [extracellular] + HCO3- [extracellular] + prostaglandin G2 [cytosol]. transport of GSH and prostaglandin G2 (cytosol to extracellular), encoded by SLCO2A1. PMID 11076394, 11076396, 14579113. MetaNetX MNXR106230.
- GSH [cytosol] + HCO3- [cytosol] + prostaglandin H2 [extracellular] ⇌ GSH [extracellular] + HCO3- [extracellular] + prostaglandin H2 [cytosol]. transport of GSH and prostaglandin H2 (cytosol to extracellular), encoded by SLCO2A1. PMID 11076394, 11076396, 14579113. MetaNetX MNXR106231.
- GSH [cytosol] + HCO3- [cytosol] + prostaglandin I2 [extracellular] ⇌ GSH [extracellular] + HCO3- [extracellular] + prostaglandin I2 [cytosol]. transport of GSH and prostaglandin I2 (cytosol to extracellular), encoded by SLCO2A1. PMID 11076394, 11076396, 14579113. MetaNetX MNXR106232.
- HCO3- [cytosol] + S-glutathionyl-2-4-dinitrobenzene [cytosol] + thyroxine [extracellular] ⇌ HCO3- [extracellular] + S-glutathionyl-2-4-dinitrobenzene [extracellular] + thyroxine [cytosol]. transport of S-glutathionyl-2-4-dinitrobenzene (cytosol to extracellular), encoded by SLCO1A2 and SLCO1B3. PMID 14579113, 11076396. MetaNetX MNXR106104.
- HCO3- [cytosol] + S-glutathionyl-ethacrynic acid [cytosol] + thyroxine [extracellular] ⇌ HCO3- [extracellular] + S-glutathionyl-ethacrynic acid [extracellular] + thyroxine [cytosol]. transport of S-glutathionyl-ethacrynic acid (cytosol to extracellular), encoded by SLCO1A2 and SLCO1B3. PMID 14579113, 11076396. MetaNetX MNXR106105.
- HCO3- [cytosol] + S-glutathionyl-2-4-dinitrobenzene [cytosol] + triiodothyronine [extracellular] ⇌ HCO3- [extracellular] + S-glutathionyl-2-4-dinitrobenzene [extracellular] + triiodothyronine [cytosol]. transport of S-glutathionyl-2-4-dinitrobenzene (cytosol to extracellular), encoded by SLCO1A2 and SLCO1B3. PMID 14579113, 11076396. MetaNetX MNXR106107.
- HCO3- [cytosol] + S-glutathionyl-ethacrynic acid [cytosol] + triiodothyronine [extracellular] ⇌ HCO3- [extracellular] + S-glutathionyl-ethacrynic acid [extracellular] + triiodothyronine [cytosol]. transport of S-glutathionyl-ethacrynic acid (cytosol to extracellular), encoded by SLCO1A2 and SLCO1B3. PMID 14579113, 11076396. MetaNetX MNXR106108.
- HCO3- [cytosol] + reverse triiodthyronine [extracellular] + S-glutathionyl-2-4-dinitrobenzene [cytosol] ⇌ HCO3- [extracellular] + reverse triiodthyronine [cytosol] + S-glutathionyl-2-4-dinitrobenzene [extracellular]. transport of reverse triiodthyronine (cytosol to extracellular), encoded by SLCO1A2 and SLCO1B3. PMID 14579113, 11076396. MetaNetX MNXR106110.
- HCO3- [cytosol] + reverse triiodthyronine [extracellular] + S-glutathionyl-ethacrynic acid [cytosol] ⇌ HCO3- [extracellular] + reverse triiodthyronine [cytosol] + S-glutathionyl-ethacrynic acid [extracellular]. transport of reverse triiodthyronine (cytosol to extracellular), encoded by SLCO1A2 and SLCO1B3. PMID 14579113, 11076396. MetaNetX MNXR106111.
- HCO3- [cytosol] + prostaglandin E2 [extracellular] + S-glutathionyl-2-4-dinitrobenzene [cytosol] ⇌ HCO3- [extracellular] + prostaglandin E2 [cytosol] + S-glutathionyl-2-4-dinitrobenzene [extracellular]. transport of prostaglandin E2 (cytosol to extracellular), encoded by SLCO1A2 and SLCO1B3. PMID 14579113, 11076396. MetaNetX MNXR106113.
- HCO3- [cytosol] + prostaglandin E2 [extracellular] + S-glutathionyl-ethacrynic acid [cytosol] ⇌ HCO3- [extracellular] + prostaglandin E2 [cytosol] + S-glutathionyl-ethacrynic acid [extracellular]. transport of prostaglandin E2 (cytosol to extracellular), encoded by SLCO1A2 and SLCO1B3. PMID 14579113, 11076396. MetaNetX MNXR106114.
- glutathionyl-leukotriene C4 [cytosol] + HCO3- [cytosol] + leukotriene C4 [extracellular] ⇌ glutathionyl-leukotriene C4 [extracellular] + HCO3- [extracellular] + leukotriene C4 [cytosol]. transport of glutathionyl-leukotriene C4 (cytosol to extracellular), encoded by SLCO1B1. PMID 14579113, 11076396. MetaNetX MNXR106118.
- estrone 3-sulfate [extracellular] + glutathionyl-leukotriene C4 [cytosol] + HCO3- [cytosol] ⇌ estrone 3-sulfate [cytosol] + glutathionyl-leukotriene C4 [extracellular] + HCO3- [extracellular]. transport of estrone 3-sulfate (cytosol to extracellular), encoded by SLCO1B1. PMID 14579113, 11076396. MetaNetX MNXR106121.
- estrone 3-sulfate [extracellular] + HCO3- [cytosol] + S-glutathionyl-2-4-dinitrobenzene [cytosol] ⇌ estrone 3-sulfate [cytosol] + HCO3- [extracellular] + S-glutathionyl-2-4-dinitrobenzene [extracellular]. transport of estrone 3-sulfate (cytosol to extracellular), encoded by SLCO1B1. PMID 14579113, 11076396. MetaNetX MNXR106122.
- estrone 3-sulfate [extracellular] + HCO3- [cytosol] + S-glutathionyl-ethacrynic acid [cytosol] ⇌ estrone 3-sulfate [cytosol] + HCO3- [extracellular] + S-glutathionyl-ethacrynic acid [extracellular]. transport of estrone 3-sulfate (cytosol to extracellular), encoded by SLCO1B1. PMID 14579113, 11076396. MetaNetX MNXR106123.
- estrone 3-sulfate [cytosol] ⇌ estrone 3-sulfate [endoplasmic reticulum]. transport of estrone 3-sulfate (cytosol to endoplasmic reticulum), no gene assigned.
- HCO3- [cytosol] + leukotriene C4 [extracellular] + S-glutathionyl-2-4-dinitrobenzene [cytosol] ⇌ HCO3- [extracellular] + leukotriene C4 [cytosol] + S-glutathionyl-2-4-dinitrobenzene [extracellular]. transport of leukotriene C4 (cytosol to extracellular), encoded by SLCO1B1. PMID 14579113, 11076396. MetaNetX MNXR106119.
- HCO3- [cytosol] + leukotriene C4 [extracellular] + S-glutathionyl-ethacrynic acid [cytosol] ⇌ HCO3- [extracellular] + leukotriene C4 [cytosol] + S-glutathionyl-ethacrynic acid [extracellular]. transport of leukotriene C4 (cytosol to extracellular), encoded by SLCO1B1. PMID 14579113, 11076396. MetaNetX MNXR106120.
- dehydroepiandrosterone sulfate [extracellular] + glutathionyl-leukotriene C4 [cytosol] + HCO3- [cytosol] ⇌ dehydroepiandrosterone sulfate [cytosol] + glutathionyl-leukotriene C4 [extracellular] + HCO3- [extracellular]. transport of dehydroepiandrosterone sulfate (cytosol to extracellular), encoded by SLCO1B1. PMID 14579113, 11076396. MetaNetX MNXR106124.
- dehydroepiandrosterone sulfate [extracellular] + HCO3- [cytosol] + S-glutathionyl-2-4-dinitrobenzene [cytosol] ⇌ dehydroepiandrosterone sulfate [cytosol] + HCO3- [extracellular] + S-glutathionyl-2-4-dinitrobenzene [extracellular]. transport of dehydroepiandrosterone sulfate (cytosol to extracellular), encoded by SLCO1B1. PMID 14579113, 11076396. MetaNetX MNXR106125.
- dehydroepiandrosterone sulfate [extracellular] + HCO3- [cytosol] + S-glutathionyl-ethacrynic acid [cytosol] ⇌ dehydroepiandrosterone sulfate [cytosol] + HCO3- [extracellular] + S-glutathionyl-ethacrynic acid [extracellular]. transport of dehydroepiandrosterone sulfate (cytosol to extracellular), encoded by SLCO1B1. PMID 14579113, 11076396. MetaNetX MNXR106126.
- glutathionyl-leukotriene C4 [cytosol] + HCO3- [cytosol] + LTD4 [extracellular] ⇌ glutathionyl-leukotriene C4 [extracellular] + HCO3- [extracellular] + LTD4 [cytosol]. transport of glutathionyl-leukotriene C4 and LTD4 (cytosol to extracellular), encoded by SLCO1B1. PMID 14579113, 11076396. MetaNetX MNXR106130.
- glutathionyl-leukotriene C4 [cytosol] + HCO3- [cytosol] + thromboxane B2 [extracellular] ⇌ glutathionyl-leukotriene C4 [extracellular] + HCO3- [extracellular] + thromboxane B2 [cytosol]. transport of glutathionyl-leukotriene C4 (cytosol to extracellular), encoded by SLCO1B1. PMID 14579113, 11076396. MetaNetX MNXR106136.
- glutathionyl-leukotriene C4 [cytosol] + HCO3- [cytosol] + leukotriene A4 [extracellular] ⇌ glutathionyl-leukotriene C4 [extracellular] + HCO3- [extracellular] + leukotriene A4 [cytosol]. transport of glutathionyl-leukotriene C4 (cytosol to extracellular), encoded by SLCO1B1. PMID 14579113, 11076396. MetaNetX MNXR106139.
- glutathionyl-leukotriene C4 [cytosol] + HCO3- [cytosol] + leukotriene B4 [extracellular] ⇌ glutathionyl-leukotriene C4 [extracellular] + HCO3- [extracellular] + leukotriene B4 [cytosol]. transport of glutathionyl-leukotriene C4 (cytosol to extracellular), encoded by SLCO1B1. PMID 14579113, 11076396. MetaNetX MNXR106142.
- glutathionyl-leukotriene C4 [cytosol] + HCO3- [cytosol] + leukotriene E4 [extracellular] ⇌ glutathionyl-leukotriene C4 [extracellular] + HCO3- [extracellular] + leukotriene E4 [cytosol]. transport of glutathionyl-leukotriene C4 (cytosol to extracellular), encoded by SLCO1B1. PMID 14579113, 11076396. MetaNetX MNXR106145.
- glutathionyl-leukotriene C4 [cytosol] + HCO3- [cytosol] + leukotriene F4 [extracellular] ⇌ glutathionyl-leukotriene C4 [extracellular] + HCO3- [extracellular] + leukotriene F4 [cytosol]. transport of glutathionyl-leukotriene C4 (cytosol to extracellular), encoded by SLCO1B1. PMID 14579113, 11076396. MetaNetX MNXR106148.
- glutathionyl-leukotriene C4 [cytosol] + HCO3- [cytosol] + prostaglandin A1 [extracellular] ⇌ glutathionyl-leukotriene C4 [extracellular] + HCO3- [extracellular] + prostaglandin A1 [cytosol]. transport of glutathionyl-leukotriene C4 (cytosol to extracellular), encoded by SLCO1B1. PMID 14579113, 11076396. MetaNetX MNXR106154.
- glutathionyl-leukotriene C4 [cytosol] + HCO3- [cytosol] + prostaglandin A2 [extracellular] ⇌ glutathionyl-leukotriene C4 [extracellular] + HCO3- [extracellular] + prostaglandin A2 [cytosol]. transport of glutathionyl-leukotriene C4 (cytosol to extracellular), encoded by SLCO1B1. PMID 14579113, 11076396. MetaNetX MNXR106157.
- glutathionyl-leukotriene C4 [cytosol] + HCO3- [cytosol] + prostaglandin B1 [extracellular] ⇌ glutathionyl-leukotriene C4 [extracellular] + HCO3- [extracellular] + prostaglandin B1 [cytosol]. transport of glutathionyl-leukotriene C4 (cytosol to extracellular), encoded by SLCO1B1. PMID 14579113, 11076396. MetaNetX MNXR106160.
- glutathionyl-leukotriene C4 [cytosol] + HCO3- [cytosol] + prostaglandin B2 [extracellular] ⇌ glutathionyl-leukotriene C4 [extracellular] + HCO3- [extracellular] + prostaglandin B2 [cytosol]. transport of glutathionyl-leukotriene C4 (cytosol to extracellular), encoded by SLCO1B1. PMID 14579113, 11076396. MetaNetX MNXR106163.
- glutathionyl-leukotriene C4 [cytosol] + HCO3- [cytosol] + prostaglandin C1 [extracellular] ⇌ glutathionyl-leukotriene C4 [extracellular] + HCO3- [extracellular] + prostaglandin C1 [cytosol]. transport of glutathionyl-leukotriene C4 (cytosol to extracellular), encoded by SLCO1B1. PMID 14579113, 11076396. MetaNetX MNXR106166.
- glutathionyl-leukotriene C4 [cytosol] + HCO3- [cytosol] + prostaglandin C2 [extracellular] ⇌ glutathionyl-leukotriene C4 [extracellular] + HCO3- [extracellular] + prostaglandin C2 [cytosol]. transport of glutathionyl-leukotriene C4 (cytosol to extracellular), encoded by SLCO1B1. PMID 14579113, 11076396. MetaNetX MNXR106169.
- glutathionyl-leukotriene C4 [cytosol] + HCO3- [cytosol] + prostaglandin D1 [extracellular] ⇌ glutathionyl-leukotriene C4 [extracellular] + HCO3- [extracellular] + prostaglandin D1 [cytosol]. transport of glutathionyl-leukotriene C4 (cytosol to extracellular), encoded by SLCO1B1. PMID 14579113, 11076396. MetaNetX MNXR106172.
- glutathionyl-leukotriene C4 [cytosol] + HCO3- [cytosol] + prostaglandin D2 [extracellular] ⇌ glutathionyl-leukotriene C4 [extracellular] + HCO3- [extracellular] + prostaglandin D2 [cytosol]. transport of glutathionyl-leukotriene C4 (cytosol to extracellular), encoded by SLCO1B1. PMID 14579113, 11076396. MetaNetX MNXR106175.
- glutathionyl-leukotriene C4 [cytosol] + HCO3- [cytosol] + prostaglandin D3 [extracellular] ⇌ glutathionyl-leukotriene C4 [extracellular] + HCO3- [extracellular] + prostaglandin D3 [cytosol]. transport of glutathionyl-leukotriene C4 (cytosol to extracellular), encoded by SLCO1B1. PMID 14579113, 11076396. MetaNetX MNXR106178.